A KEGG organism pathway
Organism: Shewanella sp. ANA-3 (Prokaryotes > Bacteria > other Gammaproteobacteria > Shewanella)
Derived from the reference map by orthology, which does not show that the pathway is active here.

## Reaction sequence 1 (genes listed for only part of it)
Step 1: L-Glutamate => 4-Aminobutanoate. Reaction R00261. No gene is listed for this step.
Step 2: 4-Aminobutanoate <=> Succinate semialdehyde. 4-Aminobutanoate + 2-Oxoglutarate <=> Succinate semialdehyde + L-Glutamate (R01648, EC 2.6.1.19). Catalysed by 4-aminobutyrate aminotransferase / (S)-3-amino-2-methylpropionate transaminase / 5-aminovalerate transaminase: Shewana3_3091.
Step 3: Succinate semialdehyde => Succinate. Succinate semialdehyde + NAD+ + H2O <=> Succinate + NADH + H+ (R00713, EC 1.2.1.16). Catalysed by succinate-semialdehyde dehydrogenase / glutarate-semialdehyde dehydrogenase: Shewana3_3092. Alternatively: Succinate semialdehyde + NADP+ + H2O <=> Succinate + NADPH + H+ (R00714, EC 1.2.1.16, 1.2.1.79). Catalysed by succinate-semialdehyde dehydrogenase / glutarate-semialdehyde dehydrogenase: Shewana3_3092.

## Reaction sequence 2 (genes listed for only part of it)
Step 1: Acetyl-CoA <=> Acetoacetyl-CoA. 2 Acetyl-CoA <=> CoA + Acetoacetyl-CoA (R00238, EC 2.3.1.9). Catalysed by acetyl-CoA C-acetyltransferase: Shewana3_2771.
Step 2: Acetoacetyl-CoA + Acetyl-CoA => (S)-3-Hydroxy-3-methylglutaryl-CoA. Reaction R01978. No gene is listed for this step.
Step 3: (S)-3-Hydroxy-3-methylglutaryl-CoA => Acetoacetate + Acetyl-CoA. (S)-3-Hydroxy-3-methylglutaryl-CoA <=> Acetyl-CoA + Acetoacetate (R01360, EC 4.1.3.4). Catalysed by hydroxymethylglutaryl-CoA lyase: Shewana3_1668.
Step 4: Acetoacetate <=> (R)-3-Hydroxybutanoate. (R)-3-Hydroxybutanoate + NAD+ <=> Acetoacetate + NADH + H+ (R01361, EC 1.1.1.30). Catalysed by 3-hydroxybutyrate dehydrogenase: Shewana3_3466.
Step 5: From the product of step 3: Acetoacetate => Acetone. Reaction R01366. No gene is listed for this step.

## Further reactions
* Acetoacetate <=> Acetoacetyl-CoA. Succinyl-CoA + Acetoacetate <=> Succinate + Acetoacetyl-CoA (R00410, EC 2.8.3.5). Catalysed by 3-oxoacid CoA-transferase subunit A: Shewana3_3467, Shewana3_1667; 3-oxoacid CoA-transferase subunit B: Shewana3_3468, Shewana3_1666.
* Succinate <=> Fumarate. Quinone + Succinate <=> Hydroquinone + Fumarate (R02164, EC 1.3.5.1). Catalysed by succinate dehydrogenase flavoprotein subunit: Shewana3_0403; succinate dehydrogenase flavoprotein subunit: Shewana3_1708; succinate dehydrogenase iron-sulfur subunit: Shewana3_1709; succinate dehydrogenase cytochrome b subunit: Shewana3_1706; succinate dehydrogenase membrane anchor subunit: Shewana3_1707; succinate dehydrogenase iron-sulfur subunit: Shewana3_0404; succinate dehydrogenase subunit C: Shewana3_0401, Shewana3_0402.
* Fumarate <=> Succinate. Succinate + 2 Ferricytochrome c <=> Fumarate + 2 Ferrocytochrome c (R13137, EC 1.3.2.4). Catalysed by fumarate reductase (cytochrome): Shewana3_3318.
* Pyruvate => Acetyl-CoA. Acetyl-CoA + Formate <=> CoA + Pyruvate (R00212, EC 2.3.1.54). Catalysed by formate C-acetyltransferase: Shewana3_1555.
* Pyruvate => (S)-2-Acetolactate. (S)-2-Acetolactate + CO2 <=> 2 Pyruvate (R00226, EC 2.2.1.6). Catalysed by acetolactate synthase I/II/III large subunit: Shewana3_2269, Shewana3_0356; acetolactate synthase I/III small subunit: Shewana3_2270; acetolactate synthase II small subunit: Shewana3_0357.
* Butanal => Butanoyl-CoA. Butanal + CoA + NAD+ <=> Butanoyl-CoA + NADH + H+ (R01172, EC 1.2.1.10). Catalysed by acetaldehyde dehydrogenase / alcohol dehydrogenase: Shewana3_1788.
* Crotonoyl-CoA => Butanoyl-CoA. Butanoyl-CoA + NAD+ <=> Crotonoyl-CoA + NADH + H+ (R01171, EC 1.3.1.44). Catalysed by enoyl-[acyl-carrier protein] reductase / trans-2-enoyl-CoA reductase (NAD+): Shewana3_2655.
* Crotonoyl-CoA <=> (S)-3-Hydroxybutanoyl-CoA. (S)-3-Hydroxybutanoyl-CoA <=> Crotonoyl-CoA + H2O (R03026, EC 4.2.1.17). Catalysed by 3-hydroxyacyl-CoA dehydrogenase / enoyl-CoA hydratase / 3-hydroxybutyryl-CoA epimerase: Shewana3_1461; 3-hydroxyacyl-CoA dehydrogenase / enoyl-CoA hydratase / 3-hydroxybutyryl-CoA epimerase / enoyl-CoA isomerase: Shewana3_0024.
* (S)-3-Hydroxybutanoyl-CoA <=> Acetoacetyl-CoA. (S)-3-Hydroxybutanoyl-CoA + NAD+ <=> Acetoacetyl-CoA + NADH + H+ (R01975, EC 1.1.1.35). Catalysed by 3-hydroxyacyl-CoA dehydrogenase / enoyl-CoA hydratase / 3-hydroxybutyryl-CoA epimerase: Shewana3_1461; 3-hydroxyacyl-CoA dehydrogenase / enoyl-CoA hydratase / 3-hydroxybutyryl-CoA epimerase / enoyl-CoA isomerase: Shewana3_0024.
* (S)-3-Hydroxybutanoyl-CoA <=> (R)-3-Hydroxybutanoyl-CoA (R03276, EC 5.1.2.3). Catalysed by 3-hydroxyacyl-CoA dehydrogenase / enoyl-CoA hydratase / 3-hydroxybutyryl-CoA epimerase: Shewana3_1461; 3-hydroxyacyl-CoA dehydrogenase / enoyl-CoA hydratase / 3-hydroxybutyryl-CoA epimerase / enoyl-CoA isomerase: Shewana3_0024.
* Glutaconyl-1-CoA => Crotonoyl-CoA. Glutaconyl-1-CoA <=> Crotonoyl-CoA + CO2 (R03028, EC 1.3.8.6, 7.2.4.5). Catalysed by carboxybiotin decarboxylase: Shewana3_3164.

The pathway described above: Butanoate metabolism - Shewanella sp. ANA-3
KEGG pathway shn00650
Class: Metabolism > Carbohydrate metabolism
